Draft network from reut st: Propanoate metabolism
Organism: Ralstonia pseudosolanacearum GMI1000
21 reactions and 27 genes.
The model file names no subsystems; reactions are grouped by the subsystem or pathway that their identifiers have in BiGG, VMH, KEGG or MetaCyc, so a group may be only a fragment of its pathway.

1. 1-aminocyclopropane-1-carboxylate deaminase (ACPCD), EC 3.5.99.7
   1 Aminocyclopropane 1 carboxylate + H2O ⇌ Ammonium + 2_Oxobutanoate  (cytosol)
   Genes: RSp0646

2. 2-Oxobutanoate formate lyase (OBTFL), EC 2.3.1.54
   Coenzyme_A + 2_Oxobutanoate → Formate + Propanoyl_CoA  (cytosol)
   Genes: NOGPR

3. 2-methylcitrate synthase (MCITS), EC 2.3.3.5
   H2O + Propanoyl_CoA + Oxaloacetate ⇌ 2_Methylcitrate + Coenzyme_A + H  (cytosol)
   Genes: (RSp0121) or (no_ortholog)

4. 2-methylcitrate dehydratase (MCITD), EC 4.2.1.79
   2_Methylcitrate → cis 2 Methylaconitate + H2O  (cytosol)
   Genes: (RSc2002) or (no_ortholog)

5. 2-methylisocitrate dehydratase (MICITDr), EC 4.2.1.99
   cis 2 Methylaconitate + H2O ⇌ methylisocitrate  (cytosol)
   Genes: RSp0120

6. methylisocitrate lyase (MCITL2), EC 4.1.3.30
   methylisocitrate ⇌ Pyruvate + Succinate  (cytosol)
   Genes: RSc2000

7. 3-hydroxyisobutyryl-CoA hydrolase (HIBCH), EC 6.2.1.-
   3 Hydroxypropionyl CoA + ADP + Phosphate ⇌ Coenzyme_A + ATP + 3_Hydroxypropanoate  (cytosol)
   Genes: (RSc1749) or (RSc0780) or (RSc0432) or (no_ortholog)

8. methylmalonate-semialdehyde dehydrogenase (MMTSAO), EC 1.2.1.27
   Coenzyme_A + S Methylmalonate semialdehyde + NAD+ → Propanoyl_CoA + Nicotinamide adenine dinucleotide reduced + CO2  (cytosol)
   Genes: (RSp1055) or (RSp0650) or (no_ortholog)

9. Phosphate acetyltransferase (PTA2), EC 2.3.1.8
   Phosphate + Propanoyl_CoA → Coenzyme_A + Propanoyl_phosphate  (cytosol)
   Genes: no_ortholog

10. acetyl-CoA synthetase (PPCSYN1), EC 6.2.1.1
   H + AMP + Propanoyl_CoA ⇌ Propinol_adenylate + Coenzyme_A  (cytosol)
   Genes: (RSp1265) or (RSc1952) or (no_ortholog)

11. acetyl-CoA synthetase (PPCSYN2), EC 6.2.1.1
   Diphosphate + Propinol_adenylate ⇌ ATP + Propionate  (cytosol)
   Genes: (RSp1265) or (RSc1952) or (no_ortholog)

12. propionate CoAtransferase (PCT2), EC 2.8.3.1
   Lactoyl_CoA + Propionate ⇌ D_Lactate + Propanoyl_CoA  (cytosol)
   Genes: RSc0471

13. beta-ketoacyl-ACP reductase (BKAR1), EC 1.3.1.-
   NADP+ + Propanoyl_CoA ⇌ Propenoyl_CoA + H + Nicotinamide adenine dinucleotide phosphate _reduced  (cytosol)
   Genes: no_ortholog

14. enoyl-CoA hydratase (RR03900), EC 4.2.1.17
   3 Hydroxypropionyl CoA ⇌ Propenoyl_CoA + H2O  (cytosol)
   Genes: (RSc0474) or (RSc2014) or (RSc0476) or (RSc2873) or (RSc0304) or (RSp0647) or (RSc0267) or (no_ortholog)

15. propionyl-CoA carboxylase (PPCOAC), EC 6.4.1.3
   Propanoyl_CoA + ATP + Bicarbonate → H + Phosphate + mmcoa_S + ADP  (cytosol)
   Genes: (no_ortholog) or (RSc0269)

16. Propionate kinase (PPAKr), EC 2.7.2.1
   Propanoyl_phosphate + ADP ⇌ ATP + Propionate  (cytosol)
   Genes: no_ortholog

17. unclear reaction (MCTOP)
   H2O + Malonyl_CoA + NADP+ ⇌ Nicotinamide adenine dinucleotide phosphate _reduced + Oxygen + 3 Oxopropionyl CoA  (cytosol)
   Genes: NOGPR

18. unclear reaction (OPTHP)
   Nicotinamide adenine dinucleotide phosphate _reduced + H + 3 Oxopropionyl CoA ⇌ 3 Hydroxypropionyl CoA + NADP+  (cytosol)
   Genes: NOGPR

19. L-lactate dehydrogenase (2HBO), EC 1.1.1.27
   NAD+ + 2 Hydroxybutanoic acid → H + Nicotinamide adenine dinucleotide reduced + 2_Oxobutanoate  (cytosol)
   Genes: no_ortholog

20. aldehyde dehydrogenase (NAD+) (ALHD16), EC 1.2.1.3
   NAD+ + 2 Propyn 1 al + H2O → 2 H + Nicotinamide adenine dinucleotide reduced + Propynoate  (cytosol)
   Genes: (RSp0226) or (RSp0827) or (RSc2350) or (RSc3128) or (no_ortholog)

21. malonyl-CoA decarboxylase (MCD), EC 4.1.1.9
   H + Malonyl_CoA → CO2 + Acetyl_CoA  (cytosol)
   Genes: no_ortholog

Genes: RSc1749, RSc0780, RSc0432, no_ortholog, RSp0121, RSp1055, RSp0650, RSp0646, RSc2002, RSc0474, RSc2014, RSc0476, RSc2873, RSc0304, RSp0647, RSc0267, RSp0120, NOGPR, RSc0471, RSc2000, RSc0269, RSp0226, RSp0827, RSc2350, RSc3128, RSp1265, RSc1952